One subsystem of E_coli_IAI1 (behzadk/ParaGEM), a genome-scale metabolic model of an organism or community that the file does not name: 61 reactions and 99 genes.
The model file names no subsystems; reactions are grouped by the subsystem or pathway that their identifiers have in BiGG, VMH, KEGG or MetaCyc, so a group may be only a fragment of its pathway.

1. ATP synthase (four protons for one ATP) (periplasm), EC 3.6.3.14
   ADP [cytosol] + Phosphate [cytosol] + 4 H+ [periplasm] -> ATP [cytosol] + 3 H+ [cytosol] + H2O [cytosol]
   Genes: (CAR00709_1 and CAR00710_1 and CAR00711_1 and CAR00712_1 and CAR00713_1 and CAR00714_1 and CAR00715_1 and CAR00716_1) or (CAR00709_1 and CAR00710_1 and CAR00711_1 and CAR00712_1 and CAR00713_1 and CAR00714_1 and CAR00715_1 and CAR00716_1 and CAR00717_1)

2. Cytochrome oxidase bd (ubiquinol-8: 2 protons)
   2 H+ [cytosol] + 0.5 O2 [cytosol] + Ubiquinol-8 [cytosol] -> H2O [cytosol] + Ubiquinone-8 [cytosol] + 2 H+ [extracellular space]
   Genes: (CAQ97575_1 and CAQ97576_1) or (CAQ97883_1 and CAQ97884_1)

3. Cytochrome oxidase bd (ubiquinol-8: 2 protons) (periplasm)
   2 H+ [cytosol] + 0.5 O2 [cytosol] + Ubiquinol-8 [cytosol] -> H2O [cytosol] + Ubiquinone-8 [cytosol] + 2 H+ [periplasm]
   Genes: (CAQ97575_1 and CAQ97576_1) or (CAQ97883_1 and CAQ97884_1)

4. Cytochrome oxidase bo3 (ubiquinol-8: 2.5 protons)
   2.5 H+ [cytosol] + 0.5 O2 [cytosol] + Ubiquinol-8 [cytosol] -> H2O [cytosol] + Ubiquinone-8 [cytosol] + 2.5 H+ [extracellular space]
   Genes: CAQ97304_1 and CAQ97305_1 and CAQ97306_1 and CAQ97307_1

5. Cytochrome oxidase bo3 (ubiquinol-8: 4 protons) (periplasm)
   4 H+ [cytosol] + 0.5 O2 [cytosol] + Ubiquinol-8 [cytosol] -> H2O [cytosol] + Ubiquinone-8 [cytosol] + 4 H+ [periplasm]
   Genes: CAQ97304_1 and CAQ97305_1 and CAQ97306_1 and CAQ97307_1

6. Formate dehydrogenase (quinone-8: 2 protons), EC 1.2.2.1
   Formate [cytosol] + 3 H+ [cytosol] + Ubiquinone-8 [cytosol] -> CO2 [cytosol] + Ubiquinol-8 [cytosol] + 2 H+ [extracellular space]
   Genes: CAR01059_2 or (CAQ98334_2 and CAQ98336_1 and CAQ98337_1) or (CAR00867_1 and CAR00868_1 and CAR00869_2)

7. Formate dehydrogenase (quinone-8) (periplasm)
   2 H+ [cytosol] + Ubiquinone-8 [cytosol] + Formate [periplasm] -> Ubiquinol-8 [cytosol] + CO2 [periplasm] + H+ [periplasm]
   Genes: (CAQ98334_2 and CAR00867_1) or (CAQ98334_2 and CAQ98336_1 and CAQ98337_1) or (CAQ98334_2 and CAR00867_1 and CAR00868_1) or (CAR00867_1 and CAR00868_1 and CAR00869_2)

8. Formate dehydrogenase (quinone-8) (periplasm), EC 1.2.2.1
   2 H+ [cytosol] + Ubiquinone-8 [cytosol] + Formate [periplasm] -> CO2 [cytosol] + Ubiquinol-8 [cytosol] + H+ [periplasm]
   Genes: (CAQ98334_2 and CAQ98336_1 and CAQ98337_1) or (CAR00867_1 and CAR00868_1 and CAR00869_2)

9. Glycerol-3-phosphate dehydrogenase (ubiquinone-8)
   Glycerol 3-phosphate + Ubiquinone-8 -> Dihydroxyacetone phosphate + Ubiquinol-8  (cytosol)
   Genes: CAR00368_1 or (CAQ99163_1 and CAQ99164_1 and CAQ99165_1)

10. Glucose dehydrogenase (ubiquinone-8 as acceptor)
   Ubiquinone-8 [cytosol] + D-Glucose [extracellular space] + H2O [extracellular space] -> Ubiquinol-8 [cytosol] + D-Gluconate [extracellular space] + H+ [extracellular space]
   Genes: CAQ97011_1

11. Glucose dehydrogenase (ubiquinone-8 as acceptor) (periplasm)
   Ubiquinone-8 [cytosol] + D-Glucose [periplasm] + H2O [periplasm] -> Ubiquinol-8 [cytosol] + D-Gluconate [periplasm] + H+ [periplasm]
   Genes: CAQ97011_1 or CAQ97741_1

12. Hydrogenase (ubiquinone-8: 2 protons)
   2 H+ [cytosol] + H2 [cytosol] + Ubiquinone-8 [cytosol] -> Ubiquinol-8 [cytosol] + 2 H+ [extracellular space]
   Genes: (CAQ99958_1 and CAQ99961_1) or (CAQ97877_1 and CAQ97878_1 and CAQ97879_1) or (CAQ99638_1 and CAQ99639_1 and CAQ99640_1 and CAQ99641_1 and CAQ99642_1 and CAQ99643_1)

13. Hydrogenase (ubiquinone-8: 2 protons) (periplasm)
   2 H+ [cytosol] + H2 [cytosol] + Ubiquinone-8 [cytosol] -> Ubiquinol-8 [cytosol] + 2 H+ [periplasm]
   Genes: (CAQ99958_1 and CAQ99961_1) or (CAQ97877_1 and CAQ97878_1 and CAQ97879_1) or (CAQ99958_1 and CAQ99959_1 and CAQ99960_1 and CAQ99961_1) or (CAQ99378_1 and CAQ99638_1 and CAQ99639_1 and CAQ99641_1 and CAQ99642_1 and CAQ99643_1) or (CAQ99638_1 and CAQ99639_1 and CAQ99640_1 and CAQ99641_1 and CAQ99642_1 and CAQ99643_1)

14. D-lactate dehydrogenase
   D-Lactate + Ubiquinone-8 -> Pyruvate + Ubiquinol-8  (cytosol)
   Genes: CAQ99056_1

15. Pyruvate oxidase
   H2O + Pyruvate + Ubiquinone-8 -> Acetate + CO2 + Ubiquinol-8  (cytosol)
   Genes: CAQ97775_1

16. L-Lactate dehydrogenase (ubiquinone), EC 1.1.2.3
   L-Lactate + Ubiquinone-8 -> Pyruvate + Ubiquinol-8  (cytosol)
   Genes: CAR00575_1 or (CAQ97177_1 and CAQ97178_1 and CAQ97179_1)

17. NADH dehydrogenase (ubiquinone-8 & 3 protons), EC 1.6.5.3
   4 H+ [cytosol] + Nicotinamide adenine dinucleotide - reduced [cytosol] + Ubiquinone-8 [cytosol] -> Nicotinamide adenine dinucleotide [cytosol] + Ubiquinol-8 [cytosol] + 3 H+ [extracellular space]
   Genes: CAQ99192_1 and CAQ99193_1 and CAQ99194_1 and CAQ99195_1 and CAQ99196_1 and CAQ99197_1 and CAQ99198_1 and CAQ99199_1 and CAQ99200_1 and CAQ99201_1 and CAQ99202_1 and CAQ99203_1 and CAQ99204_1

18. NADH dehydrogenase (ubiquinone-8 & 3 protons) (periplasm), EC 1.6.5.3
   4 H+ [cytosol] + Nicotinamide adenine dinucleotide - reduced [cytosol] + Ubiquinone-8 [cytosol] -> Nicotinamide adenine dinucleotide [cytosol] + Ubiquinol-8 [cytosol] + 3 H+ [periplasm]
   Genes: CAQ99192_1 and CAQ99193_1 and CAQ99194_1 and CAQ99195_1 and CAQ99196_1 and CAQ99197_1 and CAQ99198_1 and CAQ99199_1 and CAQ99200_1 and CAQ99201_1 and CAQ99202_1 and CAQ99203_1 and CAQ99204_1

19. NADH dehydrogenase (ubiquinone-8 )
   H+ + Nicotinamide adenine dinucleotide - reduced + Ubiquinone-8 -> Nicotinamide adenine dinucleotide + Ubiquinol-8  (cytosol)
   Genes: CAQ98008_1

20. NADPH Quinone Reductase (Ubiquinone-8)
   H+ + Nicotinamide adenine dinucleotide phosphate - reduced + Ubiquinone-8 -> Nicotinamide adenine dinucleotide phosphate + Ubiquinol-8  (cytosol)
   Genes: CAQ99990_1 or CAR01030_1

21. NAD transhydrogenase, EC 1.6.1.3
   Nicotinamide adenine dinucleotide + Nicotinamide adenine dinucleotide phosphate - reduced -> Nicotinamide adenine dinucleotide - reduced + Nicotinamide adenine dinucleotide phosphate  (cytosol)
   Genes: CAR00943_1 or (CAQ98509_1 and CAQ98510_1)

22. Nitrate reductase (Ubiquinol-8)
   2 H+ [cytosol] + Nitrate [cytosol] + Ubiquinol-8 [cytosol] -> H2O [cytosol] + Nitrite [cytosol] + Ubiquinone-8 [cytosol] + 2 H+ [extracellular space]
   Genes: CAQ98106_1 and CAQ98107_1 and CAQ98108_1 and CAQ98109_1

23. Nitrite Reductase (NADH), EC 1.7.1.4
   5 H+ + 3 Nicotinamide adenine dinucleotide - reduced + Nitrite -> 2 H2O + 3 Nicotinamide adenine dinucleotide + Ammonium  (cytosol)
   Genes: CAR00305_1 and CAR00306_1

24. Nitrate reductase (Ubiquinol-8) (periplasm)
   2 H+ [cytosol] + Nitrate [cytosol] + Ubiquinol-8 [cytosol] -> H2O [cytosol] + Nitrite [cytosol] + Ubiquinone-8 [cytosol] + 2 H+ [periplasm]
   Genes: (CAQ98106_1 and CAQ98107_1 and CAQ98108_1 and CAQ98109_1) or (CAQ98106_1 and CAQ98107_1 and CAQ98326_1 and CAQ98327_1) or (CAQ98326_1 and CAQ98327_1 and CAQ98328_1 and CAQ98329_1)

25. Succinate dehyrdogenase
   Flavin adenine dinucleotide reduced + Ubiquinone-8 -> Flavin adenine dinucleotide oxidized + Ubiquinol-8  (cytosol)
   Genes: CAQ97563_1 and CAQ97564_1 and CAQ97565_1 and CAQ97566_1

26. NAD(P) transhydrogenase, EC 1.6.1.1
   Nicotinamide adenine dinucleotide - reduced [cytosol] + Nicotinamide adenine dinucleotide phosphate [cytosol] + 2 H+ [extracellular space] -> 2 H+ [cytosol] + Nicotinamide adenine dinucleotide [cytosol] + Nicotinamide adenine dinucleotide phosphate - reduced [cytosol]
   Genes: CAQ98509_1 and CAQ98510_1

27. NAD(P) transhydrogenase (periplasm), EC 1.6.1.1
   Nicotinamide adenine dinucleotide - reduced [cytosol] + Nicotinamide adenine dinucleotide phosphate [cytosol] + 2 H+ [periplasm] -> 2 H+ [cytosol] + Nicotinamide adenine dinucleotide [cytosol] + Nicotinamide adenine dinucleotide phosphate - reduced [cytosol]
   Genes: CAQ98509_1 and CAQ98510_1

28. Thioredoxin reductase (NADPH), EC 1.8.1.9
   H+ + Nicotinamide adenine dinucleotide phosphate - reduced + Oxidized thioredoxin -> Nicotinamide adenine dinucleotide phosphate + Reduced thioredoxin  (cytosol)
   Genes: CAQ97367_1 or CAQ97461_1 or CAQ97792_1 or (CAQ97792_1 and CAQ99535_1) or (CAQ97792_1 and CAR00752_1)

29. Crotonobetainyl-CoA: carnitine CoA transferase, EC 2.8.3.21
   L-Carnitine + Crotonobetainyl-CoA <-> L-Carnitinyl-CoA + Crotonobetaine  (cytosol)
   Genes: CAQ96930_1

30. Carnityl-CoA dehydratse, EC 4.2.1.149
   L-Carnitinyl-CoA <-> Crotonobetainyl-CoA + H2O  (cytosol)
   Genes: CAQ96928_1

31. Cytochrome oxidase bd (menaquinol-8: 2 protons) (periplasm)
   2 H+ [cytosol] + Menaquinol 8 [cytosol] + 0.5 O2 [cytosol] -> H2O [cytosol] + Menaquinone 8 [cytosol] + 2 H+ [periplasm]
   Genes: CAQ97883_1 and CAQ97884_1

32. Formate Dehydrogenase (menaquinone-8: 2 protons), EC 1.2.2.1
   Formate [cytosol] + 3 H+ [cytosol] + Menaquinone 8 [cytosol] -> CO2 [cytosol] + Menaquinol 8 [cytosol] + 2 H+ [extracellular space]
   Genes: (CAQ98334_2 and CAQ98336_1 and CAQ98337_1) or (CAR00867_1 and CAR00868_1 and CAR00869_2)

33. Dimethyl sulfoxide reductase (Menaquinol 8)
   Menaquinol 8 [cytosol] + Dimethyl sulfoxide [extracellular space] -> Menaquinone 8 [cytosol] + Dimethyl sulfide [extracellular space] + H2O [extracellular space]
   Genes: CAQ98812_1 and CAQ98813_1

34. Formate Dehydrogenase (menaquinone-8) (periplasm)
   2 H+ [cytosol] + Menaquinone 8 [cytosol] + Formate [periplasm] -> Menaquinol 8 [cytosol] + CO2 [periplasm] + H+ [periplasm]
   Genes: (CAQ98334_2 and CAQ98336_1 and CAQ98337_1) or (CAQ98334_2 and CAR00867_1 and CAR00868_1) or (CAR00867_1 and CAR00868_1 and CAR00869_2)

35. Dimethyl sulfoxide reductase (Menaquinol 8) (periplasm)
   Menaquinol 8 [cytosol] + Dimethyl sulfoxide [periplasm] -> Menaquinone 8 [cytosol] + Dimethyl sulfide [periplasm] + H2O [periplasm]
   Genes: CAQ98812_1 and CAQ98813_1

36. Formate Dehydrogenase (menaquinone-8) (periplasm), EC 1.2.2.1
   2 H+ [cytosol] + Menaquinone 8 [cytosol] + Formate [periplasm] -> CO2 [cytosol] + Menaquinol 8 [cytosol] + H+ [periplasm]
   Genes: (CAQ98334_2 and CAQ98336_1 and CAQ98337_1) or (CAR00867_1 and CAR00868_1 and CAR00869_2)

37. Nitrate reductase (Menaquinol-8)
   2 H+ [cytosol] + Menaquinol 8 [cytosol] + Nitrate [cytosol] -> H2O [cytosol] + Menaquinone 8 [cytosol] + Nitrite [cytosol] + 2 H+ [extracellular space]
   Genes: CAQ98106_1 and CAQ98107_1 and CAQ98108_1 and CAQ98109_1

38. Glycerol-3-phosphate dehydrogenase (menaquinone-8)
   Glycerol 3-phosphate + Menaquinone 8 -> Dihydroxyacetone phosphate + Menaquinol 8  (cytosol)
   Genes: CAQ99163_1 and CAQ99164_1 and CAQ99165_1

39. Nitrate reductase (Menaquinol-8) (periplasm)
   2 H+ [cytosol] + Menaquinol 8 [cytosol] + Nitrate [cytosol] -> H2O [cytosol] + Menaquinone 8 [cytosol] + Nitrite [cytosol] + 2 H+ [periplasm]
   Genes: (CAQ98106_1 and CAQ98107_1 and CAQ98108_1 and CAQ98109_1) or (CAQ98106_1 and CAQ98107_1 and CAQ98326_1 and CAQ98327_1) or (CAQ98326_1 and CAQ98327_1 and CAQ98328_1 and CAQ98329_1)

40. Hydrogenase (menaquinone8: 2 protons) (periplasm)
   2 H+ [cytosol] + H2 [cytosol] + Menaquinone 8 [cytosol] -> Menaquinol 8 [cytosol] + 2 H+ [periplasm]
   Genes: (CAQ99958_1 and CAQ99961_1) or (CAQ97877_1 and CAQ97878_1 and CAQ97879_1) or (CAQ99958_1 and CAQ99959_1 and CAQ99960_1 and CAQ99961_1)

41. Tetrathionate Dehydrogenase menaquinone 8  periplasm
   Menaquinol 8 [cytosol] + Tetrathionate [periplasm] -> Menaquinone 8 [cytosol] + 2 H+ [periplasm] + 2 Thiosulfate [periplasm]

42. L-Lactate dehydrogenase (menaquinone), EC 1.1.2.3
   L-Lactate + Menaquinone 8 -> Menaquinol 8 + Pyruvate  (cytosol)
   Genes: CAR00575_1 or (CAQ97177_1 and CAQ97178_1 and CAQ97179_1)

43. Trimethylamine N-oxide reductase (menaquinol 8)
   Menaquinol 8 [cytosol] + H+ [extracellular space] + Trimethylamine N-oxide [extracellular space] -> Menaquinone 8 [cytosol] + H2O [extracellular space] + Trimethylamine [extracellular space]
   Genes: (CAQ97903_1 and CAQ97904_1) or (CAQ98812_1 and CAQ98813_1)

44. NADH dehydrogenase (menaquinone-8 & 0 protons)
   H+ + Menaquinone 8 + Nicotinamide adenine dinucleotide - reduced -> Menaquinol 8 + Nicotinamide adenine dinucleotide  (cytosol)
   Genes: CAQ97912_1 or CAQ98008_1

45. Trimethylamine N-oxide reductase (menaquinol 8) (periplasm)
   Menaquinol 8 [cytosol] + H+ [periplasm] + Trimethylamine N-oxide [periplasm] -> Menaquinone 8 [cytosol] + H2O [periplasm] + Trimethylamine [periplasm]
   Genes: (CAQ97903_1 and CAQ97904_1) or (CAQ98812_1 and CAQ98813_1)

46. NADH dehydrogenase (menaquinone-8 & 3 protons) (periplasm), EC 1.6.5.3
   4 H+ [cytosol] + Menaquinone 8 [cytosol] + Nicotinamide adenine dinucleotide - reduced [cytosol] -> Menaquinol 8 [cytosol] + Nicotinamide adenine dinucleotide [cytosol] + 3 H+ [periplasm]
   Genes: CAQ99192_1 and CAQ99193_1 and CAQ99194_1 and CAQ99195_1 and CAQ99196_1 and CAQ99197_1 and CAQ99198_1 and CAQ99199_1 and CAQ99200_1 and CAQ99201_1 and CAQ99202_1 and CAQ99203_1 and CAQ99204_1

47. NADH dehydrogenase (menaquinone-8 & 2 protons), EC 1.6.5.3
   3 H+ [cytosol] + Menaquinone 8 [cytosol] + Nicotinamide adenine dinucleotide - reduced [cytosol] -> Menaquinol 8 [cytosol] + Nicotinamide adenine dinucleotide [cytosol] + 2 H+ [extracellular space]
   Genes: CAQ99192_1 and CAQ99193_1 and CAQ99194_1 and CAQ99195_1 and CAQ99196_1 and CAQ99197_1 and CAQ99198_1 and CAQ99199_1 and CAQ99200_1 and CAQ99201_1 and CAQ99202_1 and CAQ99203_1 and CAQ99204_1

48. NADPH Quinone Reductase (Menaquinone-8)
   H+ + Menaquinone 8 + Nicotinamide adenine dinucleotide phosphate - reduced -> Menaquinol 8 + Nicotinamide adenine dinucleotide phosphate  (cytosol)
   Genes: CAQ97912_1 or CAQ99990_1

49. Dimethyl sulfoxide reductase (Demethylmenaquinol 8)
   2-Demethylmenaquinol 8 [cytosol] + Dimethyl sulfoxide [extracellular space] -> 2-Demethylmenaquinone 8 [cytosol] + Dimethyl sulfide [extracellular space] + H2O [extracellular space]
   Genes: CAQ98812_1 and CAQ98813_1

50. Glycerol-3-phosphate dehydrogenase (demethylmenaquinone-8), EC 1.1.99.5
   2-Demethylmenaquinone 8 + Glycerol 3-phosphate -> 2-Demethylmenaquinol 8 + Dihydroxyacetone phosphate  (cytosol)
   Genes: CAQ99163_1 and CAQ99164_1 and CAQ99165_1

51. Dimethyl sulfoxide reductase (Demethylmenaquinol 8) (periplasm)
   2-Demethylmenaquinol 8 [cytosol] + Dimethyl sulfoxide [periplasm] -> 2-Demethylmenaquinone 8 [cytosol] + Dimethyl sulfide [periplasm] + H2O [periplasm]
   Genes: CAQ98812_1 and CAQ98813_1

52. Hydrogenase (Demethylmenaquinone-8: 2 protons), EC 1.18.99.1
   2-Demethylmenaquinone 8 [cytosol] + 2 H+ [cytosol] + H2 [cytosol] -> 2-Demethylmenaquinol 8 [cytosol] + 2 H+ [extracellular space]
   Genes: (CAQ99958_1 and CAQ99961_1) or (CAQ97877_1 and CAQ97878_1 and CAQ97879_1)

53. Trimethylamine N-oxide reductase (demethylmenaquinol 8)
   2-Demethylmenaquinol 8 [cytosol] + H+ [extracellular space] + Trimethylamine N-oxide [extracellular space] -> 2-Demethylmenaquinone 8 [cytosol] + H2O [extracellular space] + Trimethylamine [extracellular space]
   Genes: (CAQ97903_1 and CAQ97904_1) or (CAQ98812_1 and CAQ98813_1)

54. Hydrogenase (Demethylmenaquinone-8: 2 protons) (periplasm), EC 1.18.99.1
   2-Demethylmenaquinone 8 [cytosol] + 2 H+ [cytosol] + H2 [cytosol] -> 2-Demethylmenaquinol 8 [cytosol] + 2 H+ [periplasm]
   Genes: (CAQ99958_1 and CAQ99961_1) or (CAQ97877_1 and CAQ97878_1 and CAQ97879_1) or (CAQ99958_1 and CAQ99959_1 and CAQ99960_1 and CAQ99961_1)

55. Trimethylamine N-oxide reductase (demethylmenaquinol 8) (periplasm)
   2-Demethylmenaquinol 8 [cytosol] + H+ [periplasm] + Trimethylamine N-oxide [periplasm] -> 2-Demethylmenaquinone 8 [cytosol] + H2O [periplasm] + Trimethylamine [periplasm]
   Genes: (CAQ97903_1 and CAQ97904_1) or (CAQ98812_1 and CAQ98813_1)

56. NADH dehydrogenase (demethylmenaquinone-8 & 3 protons) (periplasm), EC 1.6.5.3
   2-Demethylmenaquinone 8 [cytosol] + 4 H+ [cytosol] + Nicotinamide adenine dinucleotide - reduced [cytosol] -> 2-Demethylmenaquinol 8 [cytosol] + Nicotinamide adenine dinucleotide [cytosol] + 3 H+ [periplasm]
   Genes: CAQ99192_1 and CAQ99193_1 and CAQ99194_1 and CAQ99195_1 and CAQ99196_1 and CAQ99197_1 and CAQ99198_1 and CAQ99199_1 and CAQ99200_1 and CAQ99201_1 and CAQ99202_1 and CAQ99203_1 and CAQ99204_1

57. NADH dehydrogenase (demethylmenaquinone-8 & 2.8 protons), EC 1.6.5.3
   2-Demethylmenaquinone 8 [cytosol] + 3.8 H+ [cytosol] + Nicotinamide adenine dinucleotide - reduced [cytosol] -> 2-Demethylmenaquinol 8 [cytosol] + Nicotinamide adenine dinucleotide [cytosol] + 2.8 H+ [extracellular space]
   Genes: CAQ99192_1 and CAQ99193_1 and CAQ99194_1 and CAQ99195_1 and CAQ99196_1 and CAQ99197_1 and CAQ99198_1 and CAQ99199_1 and CAQ99200_1 and CAQ99201_1 and CAQ99202_1 and CAQ99203_1 and CAQ99204_1

58. NADH dehydrogenase (demethylmenaquinone-8 & 0 protons)
   2-Demethylmenaquinone 8 + H+ + Nicotinamide adenine dinucleotide - reduced -> 2-Demethylmenaquinol 8 + Nicotinamide adenine dinucleotide  (cytosol)
   Genes: CAQ98008_1

59. NADPH Quinone Reductase (2-Demethylmenaquinone-8)
   2-Demethylmenaquinone 8 + H+ + Nicotinamide adenine dinucleotide phosphate - reduced -> 2-Demethylmenaquinol 8 + Nicotinamide adenine dinucleotide phosphate  (cytosol)
   Genes: CAQ99990_1

60. Fumarate reductase
   Fumarate + Ubiquinol-8 -> Ubiquinone-8 + Succinate  (cytosol)
   Genes: CAR01131_1 and CAR01132_1 and CAR01133_1 and CAR01134_1

61. Succinate dehydrogenase (irreversible)
   Ubiquinone-8 + Succinate -> Fumarate + Ubiquinol-8  (cytosol)
   Genes: CAQ97563_1 and CAQ97564_1 and CAQ97565_1 and CAQ97566_1

Genes: CAR00709_1, CAR00710_1, CAR00711_1, CAR00712_1, CAR00713_1, CAR00714_1, CAR00715_1, CAR00716_1, CAR00717_1, CAQ96930_1, CAQ96928_1, CAQ97575_1, CAQ97576_1, CAQ97883_1, CAQ97884_1, CAQ97304_1, CAQ97305_1, CAQ97306_1, CAQ97307_1, CAQ98812_1, CAQ98813_1, CAR01059_2, CAQ98334_2, CAQ98336_1, CAQ98337_1, CAR00867_1, CAR00868_1, CAR00869_2, CAR01131_1, CAR01132_1, CAR01133_1, CAR01134_1, CAR00368_1, CAQ99163_1, CAQ99164_1, CAQ99165_1, CAQ97011_1, CAQ97741_1, CAQ99958_1, CAQ99961_1, CAQ97877_1, CAQ97878_1, CAQ97879_1, CAQ99638_1, CAQ99639_1, CAQ99640_1, CAQ99641_1, CAQ99642_1, CAQ99643_1, CAQ99959_1, CAQ99960_1, CAQ99378_1, CAQ99056_1, CAR00575_1, CAQ97177_1, CAQ97178_1, CAQ97179_1, CAQ97912_1, CAQ98008_1, CAQ99192_1, CAQ99193_1, CAQ99194_1, CAQ99195_1, CAQ99196_1, CAQ99197_1, CAQ99198_1, CAQ99199_1, CAQ99200_1, CAQ99201_1, CAQ99202_1, CAQ99203_1, CAQ99204_1, CAQ99990_1, CAR01030_1, CAR00943_1, CAQ98509_1, CAQ98510_1, CAQ98106_1, CAQ98107_1, CAQ98108_1, CAQ98109_1, CAQ98326_1, CAQ98327_1, CAQ98328_1, CAQ98329_1, CAR00305_1, CAR00306_1, CAQ97775_1, CAQ97563_1, CAQ97564_1, CAQ97565_1, CAQ97566_1, CAQ97903_1, CAQ97904_1, CAQ97367_1, CAQ97461_1, CAQ97792_1, CAQ99535_1, CAR00752_1

Subsystem: Oxidative Phosphorylation